Metabolic pathways - Paracoccidioides brasiliensis (part 7 of 9)
KEGG pathway pbn01100
Organism: Paracoccidioides brasiliensis (Eukaryotes > Fungi > Ascomycetes > Eurotiomycetes)
Projected from a reference pathway through KEGG orthologs, so not all of it need apply to this organism.

Further reactions:
Tetrahydrofolate <=> 10-Formyltetrahydrofolate. L-Methionyl-tRNA + 10-Formyltetrahydrofolate <=> Tetrahydrofolate + N-Formylmethionyl-tRNA (R03940, EC 2.1.2.9). Catalysed by methionyl-tRNA formyltransferase: PADG_08335.
Tetrahydrofolate <=> 5,10-Methenyltetrahydrofolate. 5'-Phosphoribosylglycinamide + 5,10-Methenyltetrahydrofolate + H2O <=> 5'-Phosphoribosyl-N-formylglycinamide + Tetrahydrofolate (R04326, EC 2.1.2.2). Catalysed by phosphoribosylglycinamide formyltransferase: PADG_07780.
Folate <=> Tetrahydrofolate. Tetrahydrofolate + 2 NADP+ <=> Folate + 2 NADPH + 2 H+ (R00940, EC 1.5.1.3). Catalysed by dihydrofolate reductase: PADG_08674.
Dihydrofolate <=> Folate. Dihydrofolate + NADP+ <=> Folate + NADPH + H+ (R02236, EC 1.5.1.3). Catalysed by dihydrofolate reductase: PADG_08674.
Thiosulfate <=> Sulfite. Thiosulfate + Cyanide ion <=> Sulfite + Thiocyanate (R01931, EC 2.8.1.1). Catalysed by thiosulfate/3-mercaptopyruvate sulfurtransferase: PADG_08569.
Sulfate <=> Adenylyl sulfate. ADP + Sulfate <=> Orthophosphate + Adenylyl sulfate (R00530, EC 2.7.7.5). Catalysed by sulfate adenylyltransferase (ADP) / ATP adenylyltransferase: PADG_02518.
Adenylyl sulfate <=> P1,P4-Bis(5'-adenosyl)tetraphosphate. Adenylyl sulfate + ATP <=> Sulfate + P1,P4-Bis(5'-adenosyl)tetraphosphate (R01618, EC 2.7.7.53). Catalysed by sulfate adenylyltransferase (ADP) / ATP adenylyltransferase: PADG_02518.
ADP <=> AMP. ADP + H2O <=> AMP + Orthophosphate (R00122, EC 3.6.1.5). Catalysed by Golgi apyrase: PADG_05467.
AMP <=> Adenosine. ATP + Adenosine <=> ADP + AMP (R00185, EC 2.7.1.20). Catalysed by adenosine kinase: PADG_02246.
Adenosine <=> Adenine. Adenosine + Orthophosphate <=> Adenine + alpha-D-Ribose 1-phosphate (R01561, EC 2.4.2.1). Catalysed by purine-nucleoside phosphorylase: PADG_08066.
AMP <=> Adenine. AMP + Diphosphate <=> Adenine + 5-Phospho-alpha-D-ribose 1-diphosphate (R00190, EC 2.4.2.7). Catalysed by adenine phosphoribosyltransferase: PADG_04293.
P1,P4-Bis(5'-adenosyl)tetraphosphate <=> ADP. ADP + ATP <=> Orthophosphate + P1,P4-Bis(5'-adenosyl)tetraphosphate (R00126, EC 2.7.7.53). Catalysed by sulfate adenylyltransferase (ADP) / ATP adenylyltransferase: PADG_02518.
ATP <=> 3',5'-Cyclic AMP. ATP <=> 3',5'-Cyclic AMP + Diphosphate (R00089, EC 4.6.1.1). Catalysed by adenylate cyclase: PADG_03688.
dATP <=> dADP. dATP + Pyruvate <=> dADP + Phosphoenolpyruvate (R01138, EC 2.7.1.40). Catalysed by pyruvate kinase: PADG_01278.
dADP <=> dAMP. ATP + dAMP <=> ADP + dADP (R01547, EC 2.7.4.3). Catalysed by adenylate kinase: PADG_08098; adenylate kinase: PADG_05890.
dAMP <=> Deoxyadenosine. dAMP + H2O <=> Deoxyadenosine + Orthophosphate (R02088, EC 3.1.3.89). Catalysed by 5'-deoxynucleotidase: PADG_03244.
Deoxyadenosine <=> Deoxyinosine. Deoxyadenosine + H2O <=> Deoxyinosine + Ammonia (R02556, EC 3.5.4.4). Catalysed by adenosine deaminase CECR1: PADG_01206, PADG_04826, PADG_07556.
Deoxyadenosine <=> Adenine. Deoxyadenosine + Orthophosphate <=> Adenine + 2-Deoxy-D-ribose 1-phosphate (R02557, EC 2.4.2.1). Catalysed by purine-nucleoside phosphorylase: PADG_08066.
Sulfite <=> Sulfate. Sulfite + Oxygen + H2O <=> Sulfate + Hydrogen peroxide (R00533, EC 1.8.3.1). Catalysed by sulfite oxidase: PADG_02728.
1-(5'-Phosphoribosyl)-5-amino-4-imidazolecarboxamide <=> 5-Amino-4-imidazolecarboxyamide. 1-(5'-Phosphoribosyl)-5-amino-4-imidazolecarboxamide + Diphosphate <=> 5-Amino-4-imidazolecarboxyamide + 5-Phospho-alpha-D-ribose 1-diphosphate (R04378, EC 2.4.2.7). Catalysed by adenine phosphoribosyltransferase: PADG_04293.
Hypoxanthine <=> Deoxyinosine. Deoxyinosine + Orthophosphate <=> Hypoxanthine + 2-Deoxy-D-ribose 1-phosphate (R02748, EC 2.4.2.1). Catalysed by purine-nucleoside phosphorylase: PADG_08066.
Dimethylallyl diphosphate <=> tRNA containing 6-isopentenyladenosine. Dimethylallyl diphosphate + tRNA adenine <=> Diphosphate + tRNA containing 6-isopentenyladenosine (R01122, EC 2.5.1.75). Catalysed by tRNA dimethylallyltransferase: PADG_06191.
3-Methyl-2-oxobutanoic acid <=> [Dihydrolipoyllysine-residue (2-methylpropanoyl)transferase] S-(2-methylpropanoyl)dihydrolipoyllysine. 3-Methyl-2-oxobutanoic acid + Enzyme N6-(lipoyl)lysine <=> [Dihydrolipoyllysine-residue (2-methylpropanoyl)transferase] S-(2-methylpropanoyl)dihydrolipoyllysine + CO2 (R01701, EC 1.2.4.4). Catalysed by 2-oxoisovalerate dehydrogenase E1 component subunit alpha: PADG_03514; 2-oxoisovalerate dehydrogenase E1 component subunit beta: PADG_03627.
2-Oxobutanoate <=> 2-(alpha-Hydroxypropyl)thiamine diphosphate. 2-Oxobutanoate + Thiamin diphosphate <=> 2-(alpha-Hydroxypropyl)thiamine diphosphate + CO2 (R10996, EC 1.2.4.4). Catalysed by 2-oxoisovalerate dehydrogenase E1 component subunit alpha: PADG_03514; 2-oxoisovalerate dehydrogenase E1 component subunit beta: PADG_03627.
2-(alpha-Hydroxypropyl)thiamine diphosphate <=> Enzyme N6-(S-propyldihydrolipoyl)lysine. 2-(alpha-Hydroxypropyl)thiamine diphosphate + Enzyme N6-(lipoyl)lysine <=> Enzyme N6-(S-propyldihydrolipoyl)lysine + Thiamin diphosphate (R10997, EC 1.2.4.4). Catalysed by 2-oxoisovalerate dehydrogenase E1 component subunit alpha: PADG_03514; 2-oxoisovalerate dehydrogenase E1 component subunit beta: PADG_03627.
(S)-3-Methyl-2-oxopentanoic acid <=> [Dihydrolipoyllysine-residue (2-methylpropanoyl)transferase] S-(2-methylbutanoyl)dihydrolipoyllysine. (S)-3-Methyl-2-oxopentanoic acid + Enzyme N6-(lipoyl)lysine <=> [Dihydrolipoyllysine-residue (2-methylpropanoyl)transferase] S-(2-methylbutanoyl)dihydrolipoyllysine + CO2 (R04225, EC 1.2.4.4). Catalysed by 2-oxoisovalerate dehydrogenase E1 component subunit alpha: PADG_03514; 2-oxoisovalerate dehydrogenase E1 component subunit beta: PADG_03627.
(S)-2-Methylbutanoyl-CoA <=> [Dihydrolipoyllysine-residue (2-methylpropanoyl)transferase] S-(2-methylbutanoyl)dihydrolipoyllysine. (S)-2-Methylbutanoyl-CoA + Enzyme N6-(dihydrolipoyl)lysine <=> CoA + [Dihydrolipoyllysine-residue (2-methylpropanoyl)transferase] S-(2-methylbutanoyl)dihydrolipoyllysine (R03174, EC 2.3.1.168). Catalysed by 2-oxoisovalerate dehydrogenase E2 component (dihydrolipoyl transacylase): PADG_01797.
D-Fructose <=> D-Fructose 6-phosphate. ATP + D-Fructose <=> ADP + D-Fructose 6-phosphate (R00760, EC 2.7.1.1). Catalysed by hexokinase: PADG_00393, PADG_03813, PADG_07950.
D-Fructose <=> D-Fructose 1-phosphate. ATP + D-Fructose <=> ADP + D-Fructose 1-phosphate (R00866, EC 2.7.1.3). Catalysed by ketohexokinase: PADG_00630.
D-Fructose 1-phosphate <=> Glycerone phosphate. D-Fructose 1-phosphate <=> Glycerone phosphate + D-Glyceraldehyde (R02568, EC 4.1.2.13). Catalysed by fructose-bisphosphate aldolase, class II: PADG_00668, PADG_08012.
alpha-D-Glucose <=> beta-D-Glucose (R01602, EC 5.1.3.3). Catalysed by aldose 1-epimerase: PADG_00793, PADG_05951.
beta-D-Glucose <=> beta-D-Glucose 6-phosphate. ATP + beta-D-Glucose <=> ADP + beta-D-Glucose 6-phosphate (R01600, EC 2.7.1.1). Catalysed by hexokinase: PADG_00393, PADG_03813, PADG_07950.
alpha-D-Glucose <=> Dextrin. Dextrin + H2O <=> D-Glucose + Dextrin (R01791, EC 3.2.1.3). Catalysed by glucoamylase: PADG_01715.
CTP <=> CMP. CTP + H2O <=> CMP + Diphosphate (R00515, EC 3.6.1.-). Catalysed by nucleoside triphosphate pyrophosphatase: PADG_06763.
Cytidine <=> Uridine. Cytidine + H2O <=> Uridine + Ammonia (R01878, EC 3.5.4.5). Catalysed by cytidine deaminase: PADG_00026.
Uridine <=> Uracil. Uridine + H2O <=> Uracil + D-Ribose (R01080, EC 3.2.2.3). Catalysed by uridine nucleosidase: PADG_01424.
Uracil <=> Cytosine. Cytosine + H2O <=> Uracil + Ammonia (R00974, EC 3.5.4.1). Catalysed by cytosine/creatinine deaminase: PADG_04033.
Malonate <=> Malonyl-CoA. ATP + Malonate + CoA <=> AMP + Diphosphate + Malonyl-CoA (R12300, EC 6.2.1.76, 6.2.1.-). Catalysed by malonyl-CoA/methylmalonyl-CoA synthetase: PADG_08572.
Uracil <=> Pseudouridine 5'-phosphate. Uracil + D-Ribose 5-phosphate <=> Pseudouridine 5'-phosphate + H2O (R01055, EC 4.2.1.70). Catalysed by pseudouridylate synthase / pseudouridine kinase: PADG_03792.
CMP <=> Cytidine. ATP + Cytidine <=> ADP + CMP (R00513, EC 2.7.1.48). Catalysed by uridine kinase: PADG_11922.
CMP <=> Cytidine. UTP + Cytidine <=> UDP + CMP (R00516). Catalysed by uridine kinase: PADG_11922.
CMP <=> Cytidine. GTP + Cytidine <=> GDP + CMP (R00517, EC 2.7.1.48). Catalysed by uridine kinase: PADG_11922.
CMP <=> Cytidine. dATP + Cytidine <=> dADP + CMP (R01548). Catalysed by uridine kinase: PADG_11922.
CMP <=> Cytidine. dGTP + Cytidine <=> dGDP + CMP (R02091). Catalysed by uridine kinase: PADG_11922.
CMP <=> Cytidine. dCTP + Cytidine <=> dCDP + CMP (R02371). Catalysed by uridine kinase: PADG_11922.
CMP <=> Cytidine. dUTP + Cytidine <=> dUDP + CMP (R02372). Catalysed by uridine kinase: PADG_11922.
CTP <=> CDP. CTP + H2O <=> CDP + Orthophosphate (R00569, EC 3.6.1.5). Catalysed by Golgi apyrase: PADG_05467.
CDP <=> CMP. ATP + CMP <=> ADP + CDP (R00512, EC 2.7.4.14). Catalysed by UMP-CMP kinase: PADG_01159.
CDP <=> CMP. CDP + H2O <=> CMP + Orthophosphate (R00514, EC 3.6.1.5). Catalysed by Golgi apyrase: PADG_05467.
UTP <=> UDP. UTP + H2O <=> UDP + Orthophosphate (R00159, EC 3.6.1.5). Catalysed by Golgi apyrase: PADG_05467.
dUDP <=> dUMP. ATP + dUMP <=> ADP + dUDP (R02098, EC 2.7.4.9). Catalysed by dTMP kinase: PADG_07530.
dUMP <=> dCMP. dCMP + H2O <=> dUMP + Ammonia (R01663, EC 3.5.4.12). Catalysed by dCMP deaminase: PADG_07844.
D-Proline <=> 1-Pyrroline-2-carboxylate. D-Proline + Oxygen <=> 1-Pyrroline-2-carboxylate + Hydrogen peroxide (R02894, EC 1.4.3.3). Catalysed by D-amino-acid oxidase: PADG_05502.
Cadaverine <=> 5-Aminopentanal. Cadaverine + H2O + Oxygen <=> 5-Aminopentanal + Ammonia + Hydrogen peroxide (R06740, EC 1.4.3.21). Catalysed by primary-amine oxidase: PADG_05360, PADG_07263, PADG_11154, PADG_11456.
(S)-2,3,4,5-Tetrahydropyridine-2-carboxylate <=> L-Pipecolate. L-Pipecolate + Oxygen <=> (S)-2,3,4,5-Tetrahydropyridine-2-carboxylate + Hydrogen peroxide (R02204, EC 1.5.3.7). Catalysed by sarcosine oxidase / L-pipecolate oxidase: PADG_00580.
D-Serine <=> Pyruvate. D-Serine <=> Pyruvate + Ammonia (R00221, EC 4.3.1.18). Catalysed by D-serine ammonia-lyase: PADG_02946.
L-Serine <=> Dehydroalanine. L-Serine <=> Dehydroalanine + H2O (R00590, EC 4.3.1.17). Catalysed by L-serine/L-threonine ammonia-lyase: PADG_04114.
L-Serine <=> L-Cysteine. L-Serine + Hydrogen sulfide <=> L-Cysteine + H2O (R00891, EC 4.2.1.22). Catalysed by cystathionine beta-synthase: PADG_05301.
L-Serine <=> 5,10-Methylenetetrahydromethanopterin. L-Serine + 5,6,7,8-Tetrahydromethanopterin <=> 5,10-Methylenetetrahydromethanopterin + Glycine + H2O (R09099, EC 2.1.2.1). Catalysed by glycine hydroxymethyltransferase: PADG_05111, PADG_05277.
UDP-N-acetyl-alpha-D-glucosamine <=> Chitin. UDP-N-acetyl-alpha-D-glucosamine + Chitin <=> UDP + Chitin (R02335, EC 2.4.1.16). Catalysed by chitin synthase: PADG_02603, PADG_02784, PADG_06438, PADG_07911, PADG_07913, PADG_08636, PADG_12130.
Chitin <=> N-Acetyl-D-glucosamine. Chitin + H2O <=> N-Acetyl-D-glucosamine + Chitin (R01206, EC 3.2.1.14). Catalysed by chitinase: PADG_00994, PADG_03347, PADG_07744.
Chitin <=> Chitobiose. Chitin + H2O <=> Chitobiose + Chitin (R02334, EC 3.2.1.14). Catalysed by chitinase: PADG_00994, PADG_03347, PADG_07744.
Chitobiose <=> N-Acetyl-D-glucosamine. Chitobiose + H2O <=> 2 N-Acetyl-D-glucosamine (R00022, EC 3.2.1.52). Catalysed by beta-N-acetylhexosaminidase: PADG_00400; hexosaminidase: PADG_03695, PADG_06728, PADG_07860.
Uroporphyrinogen I <=> Coproporphyrinogen I. Uroporphyrinogen I <=> Coproporphyrinogen I + 4 CO2 (R04972, EC 4.1.1.37). Catalysed by uroporphyrinogen decarboxylase: PADG_04032.
Heme <=> Cytochrome c. Cytochrome c <=> Apocytochrome c + Heme (R02480, EC 4.4.1.17). Catalysed by cytochrome c heme-lyase: PADG_00312, PADG_08289.
Heme <=> Heme O. Heme + H2O + trans,trans-Farnesyl diphosphate <=> Heme O + Diphosphate (R07411, EC 2.5.1.141). Catalysed by heme o synthase: PADG_03086.
Heme O <=> Heme A. Heme O + H2O + 2 Acceptor <=> Heme A + 2 Reduced acceptor (R07412, EC 1.17.99.9). Catalysed by heme a synthase: PADG_08470.
Hydroxyproline <=> L-1-Pyrroline-3-hydroxy-5-carboxylate. Hydroxyproline + NAD+ <=> L-1-Pyrroline-3-hydroxy-5-carboxylate + NADH + H+ (R03291, EC 1.5.1.2). Catalysed by pyrroline-5-carboxylate reductase: PADG_07146.
Hydroxyproline <=> L-1-Pyrroline-3-hydroxy-5-carboxylate. Hydroxyproline + NADP+ <=> L-1-Pyrroline-3-hydroxy-5-carboxylate + NADPH + H+ (R03293, EC 1.5.1.2). Catalysed by pyrroline-5-carboxylate reductase: PADG_07146.
alpha-D-Ribose 1-phosphate <=> D-Ribose 5-phosphate (R01057, EC 5.4.2.2). Catalysed by phosphoglucomutase: PADG_06493, PADG_11132.
UMP <=> UTP. UTP + H2O <=> UMP + Diphosphate (R00662, EC 3.6.1.-). Catalysed by nucleoside triphosphate pyrophosphatase: PADG_06763.
UMP <=> Uracil. UMP + Diphosphate <=> Uracil + 5-Phospho-alpha-D-ribose 1-diphosphate (R00966, EC 2.4.2.9). Catalysed by uracil phosphoribosyltransferase: PADG_01100, PADG_05901.
UMP <=> Uridine. UTP + Uridine <=> UDP + UMP (R00967). Catalysed by uridine kinase: PADG_11922.
UMP <=> Uridine. GTP + Uridine <=> GDP + UMP (R00968, EC 2.7.1.48). Catalysed by uridine kinase: PADG_11922.
UMP <=> Uridine. ITP + Uridine <=> IDP + UMP (R00970). Catalysed by uridine kinase: PADG_11922.
UMP <=> Uridine. dGTP + Uridine <=> dGDP + UMP (R01880). Catalysed by uridine kinase: PADG_11922.
UMP <=> Uridine. dTTP + Uridine <=> dTDP + UMP (R02097). Catalysed by uridine kinase: PADG_11922.
UMP <=> Uridine. dCTP + Uridine <=> dCDP + UMP (R02327). Catalysed by uridine kinase: PADG_11922.
UMP <=> Uridine. dUTP + Uridine <=> dUDP + UMP (R02332). Catalysed by uridine kinase: PADG_11922.
Riboflavin <=> FMN. FMN + H2O <=> Riboflavin + Orthophosphate (R00548, EC 3.1.3.2). Catalysed by acid phosphatase: PADG_06604.
Thiamin diphosphate <=> Thiamin triphosphate. Thiamin diphosphate + ADP <=> Thiamin triphosphate + AMP (R11319, EC 2.7.4.3). Catalysed by adenylate kinase: PADG_08098.
1-Phosphatidyl-D-myo-inositol <=> Inositol 1-phosphate. 1-Phosphatidyl-D-myo-inositol + H2O <=> Inositol 1-phosphate + 1,2-Diacyl-sn-glycerol (R03332, EC 3.1.4.11, 3.1.4.3, 4.6.1.13). Catalysed by phospholipase C: PADG_05993; 1-phosphatidylinositol phosphodiesterase: PADG_01787; phosphatidylinositol phospholipase C, delta: PADG_02814.
Inositol 1-phosphate <=> myo-Inositol. Inositol 1-phosphate + H2O <=> myo-Inositol + Orthophosphate (R01185, EC 3.1.3.25). Catalysed by myo-inositol-1(or 4)-monophosphatase: PADG_00262.
myo-Inositol + CDP-diacylglycerol <=> 1-Phosphatidyl-D-myo-inositol. CDP-diacylglycerol + myo-Inositol <=> CMP + 1-Phosphatidyl-D-myo-inositol (R01802, EC 2.7.8.11). Catalysed by CDP-diacylglycerol--inositol 3-phosphatidyltransferase: PADG_06669.
1-Phosphatidyl-D-myo-inositol <=> 1-Phosphatidyl-1D-myo-inositol 3-phosphate. ATP + 1-Phosphatidyl-D-myo-inositol <=> ADP + 1-Phosphatidyl-1D-myo-inositol 3-phosphate (R03362, EC 2.7.1.137). Catalysed by phosphatidylinositol 3-kinase: PADG_07335.
1-Phosphatidyl-D-myo-inositol <=> 1-Phosphatidyl-1D-myo-inositol 4-phosphate. 1-Phosphatidyl-1D-myo-inositol 4-phosphate + H2O <=> 1-Phosphatidyl-D-myo-inositol + Orthophosphate (R11680, EC 3.1.3.-). Catalysed by phosphatidylinositol 4-phosphatase: PADG_03041.
1-Phosphatidyl-1D-myo-inositol 4-phosphate <=> 1-Phosphatidyl-D-myo-inositol 4,5-bisphosphate. 1-Phosphatidyl-D-myo-inositol 4,5-bisphosphate + H2O <=> 1-Phosphatidyl-1D-myo-inositol 4-phosphate + Orthophosphate (R04404, EC 3.1.3.36). Catalysed by inositol polyphosphate 5-phosphatase INPP5B/F: PADG_02711; synaptojanin: PADG_03994.
(GlcN)1 (Ino(acyl)-P)1 (Man)3 (EtN)1 (P)1 <=> (GlcN)1 (Ino(acyl)-P)1 (Man)4 (EtN)1 (P)1. Dolichyl phosphate D-mannose + G00149 <=> Dolichyl phosphate + G00140 (R07129, EC 2.4.1.-). Catalysed by GPI mannosyltransferase 4: PADG_05838.
(GlcN)1 (Ino(acyl)-P)1 (Man)4 (EtN)1 (P)1 <=> (GlcN)1 (Ino(acyl)-P)1 (Man)4 (EtN)2 (P)2. Phosphatidylethanolamine + G00140 <=> 1,2-Diacyl-sn-glycerol + G00141 (R05923, EC 2.7.-.-). Catalysed by GPI ethanolamine phosphate transferase 2/3 subunit F: PADG_11574; GPI ethanolamine phosphate transferase 3 subunit O: PADG_04786.
(GlcN)1 (Ino(acyl)-P)1 (Man)4 (EtN)2 (P)2 <=> (GlcN)1 (Ino(acyl)-P)1 (Man)4 (EtN)3 (P)3. Phosphatidylethanolamine + G00141 <=> 1,2-Diacyl-sn-glycerol + G00151 (R05924, EC 2.7.-.-). Catalysed by GPI ethanolamine phosphate transferase 2/3 subunit F: PADG_11574; ethanolamine phosphate transferase 2 subunit G: PADG_08058.
Menaquinone <=> Menaquinol. Menaquinone + H+ + NADH <=> Menaquinol + NAD+ (R02964, EC 1.6.5.2). Catalysed by NAD(P)H dehydrogenase (quinone): PADG_07749.
2-Polyprenyl-6-methoxyphenol <=> 2-Polyprenyl-6-methoxy-1,4-benzoquinone. 2-Polyprenyl-6-methoxyphenol + Oxygen <=> 2-Polyprenyl-6-methoxy-1,4-benzoquinone + H2O (R08773, EC 1.14.13.-). Catalysed by 4-hydroxy-3-polyprenylbenzoate 5-hydroxylase / 2-methoxy-6-polyprenylphenol 4-hydroxylase: PADG_01557.
2-Polyprenyl-6-methoxy-1,4-benzoquinone <=> 2-Polyprenyl-3-methyl-6-methoxy-1,4-benzoquinone. 2-Polyprenyl-6-methoxy-1,4-benzoquinone + S-Adenosyl-L-methionine <=> 2-Polyprenyl-3-methyl-6-methoxy-1,4-benzoquinone + S-Adenosyl-L-homocysteine (R08774). Catalysed by 2-methoxy-6-polyprenyl-1,4-benzoquinol methylase: PADG_08642.
2-Polyprenyl-3-methyl-6-methoxy-1,4-benzoquinone <=> 2-Polyprenyl-3-methyl-5-hydroxy-6-methoxy-1,4-benzoquinone. 2-Polyprenyl-3-methyl-6-methoxy-1,4-benzoquinone + Reduced acceptor + Oxygen <=> 2-Polyprenyl-3-methyl-5-hydroxy-6-methoxy-1,4-benzoquinone + Acceptor + H2O (R08775, EC 1.14.13.-). Catalysed by 3-demethoxyubiquinol 3-hydroxylase: PADG_06476.
alpha,alpha-Trehalose <=> D-Glucose. alpha,alpha-Trehalose + H2O <=> 2 D-Glucose (R00010, EC 3.2.1.28). Catalysed by alpha,alpha-trehalase: PADG_01484, PADG_08316.
UDP-glucose <=> alpha,alpha'-Trehalose 6-phosphate. UDP-glucose + alpha-D-Glucose 6-phosphate <=> UDP + alpha,alpha'-Trehalose 6-phosphate (R02737, EC 2.4.1.15). Catalysed by trehalose 6-phosphate synthase: PADG_04900.
Cellobiose <=> D-Glucose. Cellobiose + H2O <=> 2 D-Glucose (R00306, EC 3.2.1.21). Catalysed by beta-glucosidase: PADG_00483, PADG_03523, PADG_04704.
Cellodextrin <=> Cellobiose. Cellodextrin + (n-2) H2O <=> (n-2) D-Glucose + Cellobiose (R02887, EC 3.2.1.21). Catalysed by beta-glucosidase: PADG_00483, PADG_03523, PADG_04704.
UDP-glucose <=> 1,3-beta-D-Glucan. UDP-glucose + 1,3-beta-D-Glucan <=> UDP + 1,3-beta-D-Glucan (R03118, EC 2.4.1.34). Catalysed by 1,3-beta-glucan synthase: PADG_11846.
1,3-beta-D-Glucan <=> D-Glucose. 1,3-beta-D-Glucan + H2O <=> D-Glucose + 1,3-beta-D-Glucan (R00308, EC 3.2.1.58). Catalysed by glucan 1,3-beta-glucosidase: PADG_02862, PADG_03588, PADG_06700, PADG_07615.
beta-D-Glucoside <=> D-Glucose. beta-D-Glucoside + H2O <=> D-Glucose + ROH (R03527, EC 3.2.1.21). Catalysed by beta-glucosidase: PADG_00483, PADG_03523, PADG_04704.
D-Glucuronolactone <=> D-Glucarate. D-Glucuronolactone + NAD+ + 2 H2O <=> D-Glucarate + NADH + H+ (R02957, EC 1.2.1.3). Catalysed by aldehyde dehydrogenase (NAD+): PADG_03099, PADG_05081.
O-Succinyl-L-homoserine <=> 2-Oxobutanoate. O-Succinyl-L-homoserine + H2O <=> 2-Oxobutanoate + Succinate + Ammonia (R00999, EC 2.5.1.48). Catalysed by cystathionine gamma-synthase: PADG_05918.
O-Succinyl-L-homoserine <=> L-Homocysteine. O-Succinyl-L-homoserine + Hydrogen sulfide <=> L-Homocysteine + Succinate (R01288, EC 2.5.1.48). Catalysed by cystathionine gamma-synthase: PADG_05918.
Indole-3-acetaldehyde <=> Indole-3-acetate. Indole-3-acetaldehyde + NAD+ + H2O <=> Indole-3-acetate + NADH + H+ (R02678, EC 1.2.1.3). Catalysed by aldehyde dehydrogenase (NAD+): PADG_03099, PADG_05081.
(Indol-3-yl)acetamide <=> Indole-3-acetate. (Indol-3-yl)acetamide + H2O <=> Indole-3-acetate + Ammonia (R03096, EC 3.5.1.4). Catalysed by amidase: PADG_00082, PADG_01115, PADG_03476, PADG_03639, PADG_04754, PADG_05002, PADG_12055.
3-Indoleacetonitrile <=> Indole-3-acetate. 3-Indoleacetonitrile + 2 H2O <=> Indole-3-acetate + Ammonia (R03093, EC 3.5.5.1). Catalysed by nitrilase: PADG_04797.
L-Formylkynurenine <=> Formylanthranilate. L-Formylkynurenine + H2O <=> Formylanthranilate + L-Alanine (R03936, EC 3.7.1.3). Catalysed by kynureninase: PADG_00349.
Anthranilate <=> L-Kynurenine. L-Kynurenine + H2O <=> Anthranilate + L-Alanine (R00987, EC 3.7.1.3). Catalysed by kynureninase: PADG_00349.
L-Kynurenine <=> 4-(2-Aminophenyl)-2,4-dioxobutanoate. L-Kynurenine + 2-Oxoglutarate <=> 4-(2-Aminophenyl)-2,4-dioxobutanoate + L-Glutamate (R01956, EC 2.6.1.7). Catalysed by kynurenine aminotransferase: PADG_01665.
3-Hydroxyanthranilate <=> Cinnavalininate. 2 3-Hydroxyanthranilate + 4 Oxygen <=> Cinnavalininate + 2 Superoxide + 2 Hydrogen peroxide + 2 H+ (R02670, EC 1.11.1.6). Catalysed by catalase: PADG_00225, PADG_00324, PADG_04740.
Nicotinate D-ribonucleotide <=> Nicotinate. Nicotinate D-ribonucleotide + Diphosphate + ADP + Orthophosphate <=> Nicotinate + 5-Phospho-alpha-D-ribose 1-diphosphate + ATP + H2O + H+ (R01724, EC 6.3.4.21). Catalysed by nicotinate phosphoribosyltransferase: PADG_08593.
Nicotinate D-ribonucleotide <=> Deamino-NAD+. Deamino-NAD+ + H2O <=> AMP + Nicotinate D-ribonucleotide (R03004, EC 3.6.1.22). Catalysed by NAD+ diphosphatase: PADG_07570.
Nicotinate D-ribonucleotide <=> Nicotinate D-ribonucleoside. Nicotinate D-ribonucleotide + H2O <=> Nicotinate D-ribonucleoside + Orthophosphate (R03346, EC 3.1.3.-). Catalysed by IMP and pyridine-specific 5'-nucleotidase: PADG_00190; pyrimidine and pyridine-specific 5'-nucleotidase: PADG_07918.
Nicotinate D-ribonucleoside <=> Nicotinate. Nicotinate D-ribonucleoside + Orthophosphate <=> Nicotinate + alpha-D-Ribose 1-phosphate + H+ (R02295, EC 2.4.2.1). Catalysed by purine-nucleoside phosphorylase: PADG_08066.
Nicotinate D-ribonucleoside <=> Nicotinate. Nicotinate D-ribonucleoside + H2O <=> Nicotinate + D-Ribose (R10046, EC 3.2.2.3). Catalysed by uridine nucleosidase: PADG_01424.
NAD+ <=> NADP+. ATP + NAD+ <=> ADP + NADP+ (R00104, EC 2.7.1.23). Catalysed by NAD+ kinase: PADG_03288, PADG_06867.
NAD+ <=> Nicotinamide. NAD+ + Histone N6-acetyl-L-lysine + H2O <=> Nicotinamide + Histone-L-lysine + O-Acetyl-ADP-ribose + H+ (R10633, EC 2.3.1.286). Catalysed by NAD-dependent protein deacetylase SIR2: PADG_01806, PADG_01916, PADG_03812; NAD-dependent protein deacetylase/lipoamidase sirtuin 4: PADG_07703; NAD-dependent protein deacetylase sirtuin 5: PADG_03592.
NAD+ <=> Nicotinamide. NAD+ + Protein N6-acetyl-L-lysine + H2O <=> Nicotinamide + Protein lysine + O-Acetyl-ADP-ribose + H+ (R10634, EC 2.3.1.286). Catalysed by NAD-dependent protein deacetylase SIR2: PADG_01806, PADG_01916, PADG_03812; NAD-dependent protein deacetylase/lipoamidase sirtuin 4: PADG_07703; NAD-dependent protein deacetylase sirtuin 5: PADG_03592.
NAD+ <=> NADP+. NADPH + NAD+ + H+ <=> NADP+ + NADH + H+ (R13176, EC 7.1.1.1). Catalysed by proton-translocating NAD(P)+ transhydrogenase: PADG_02968.
dGDP <=> dGTP. dGTP + Pyruvate <=> dGDP + Phosphoenolpyruvate (R01858, EC 2.7.1.40). Catalysed by pyruvate kinase: PADG_01278.
dGDP <=> dGMP. ATP + dGMP <=> ADP + dGDP (R02090, EC 2.7.4.8). Catalysed by guanylate kinase: PADG_11417.
dCDP <=> dCMP. ATP + dCMP <=> ADP + dCDP (R01665, EC 2.7.4.14). Catalysed by UMP-CMP kinase: PADG_01159.
Links Enzyme N6-(lipoyl)lysine + 4-Methyl-2-oxopentanoate and [Dihydrolipoyllysine-residue (2-methylpropanoyl)transferase] S-(3-methylbutanoyl)dihydrolipoyllysine. 4-Methyl-2-oxopentanoate + Enzyme N6-(lipoyl)lysine <=> [Dihydrolipoyllysine-residue (2-methylpropanoyl)transferase] S-(3-methylbutanoyl)dihydrolipoyllysine + CO2 (R01702, EC 1.2.4.4). Catalysed by 2-oxoisovalerate dehydrogenase E1 component subunit alpha: PADG_03514; 2-oxoisovalerate dehydrogenase E1 component subunit beta: PADG_03627.
Ascorbate <=> Dehydroascorbate. Oxygen + 2 Ascorbate <=> 2 Dehydroascorbate + 2 H2O (R00068, EC 1.10.3.3). Catalysed by L-ascorbate oxidase: PADG_07092.
Formate <=> CO2. Formate + NAD+ <=> H+ + CO2 + NADH (R00519, EC 1.17.1.9). Catalysed by formate dehydrogenase: PADG_06221.
Oxalate <=> Oxalyl-CoA. ATP + Oxalate + CoA <=> AMP + Diphosphate + Oxalyl-CoA (R01558, EC 6.2.1.8). Catalysed by oxalate---CoA ligase: PADG_04495.
Nitric oxide <=> Nitrous oxide. 2 Nitric oxide + NADH + H+ <=> Nitrous oxide + NAD+ + H2O (R02492, EC 1.7.1.14). Catalysed by fungal nitric oxide reductase: PADG_05660.
Nitric oxide <=> Nitrous oxide. 2 Nitric oxide + NADPH + H+ <=> Nitrous oxide + NADP+ + H2O (R09446, EC 1.7.1.14). Catalysed by fungal nitric oxide reductase: PADG_05660.
Nitric oxide <=> Nitrous oxide. Nitric oxide + Azide <=> Nitrous oxide + Nitrogen (R09808, EC 1.7.1.14). Catalysed by fungal nitric oxide reductase: PADG_05660.
Nitric oxide <=> Nitrous oxide. Nitric oxide + Ammonia <=> Nitrous oxide + H2O (R09809, EC 1.7.1.14). Catalysed by fungal nitric oxide reductase: PADG_05660.
4-Guanidinobutanamide <=> 4-Guanidinobutanoate. 4-Guanidinobutanamide + H2O <=> 4-Guanidinobutanoate + Ammonia (R03180, EC 3.5.1.4). Catalysed by amidase: PADG_00082, PADG_01115, PADG_03476, PADG_03639, PADG_04754, PADG_05002, PADG_12055.
D-Arginine <=> 5-Guanidino-2-oxopentanoate. D-Arginine + H2O + Oxygen <=> 5-Guanidino-2-oxopentanoate + Ammonia + Hydrogen peroxide (R02923, EC 1.4.3.3). Catalysed by D-amino-acid oxidase: PADG_05502.
Pyridoxal phosphate <=> Pyridoxamine phosphate. Pyridoxamine phosphate + H2O + Oxygen <=> Pyridoxal phosphate + Ammonia + Hydrogen peroxide (R00277, EC 1.4.3.5). Catalysed by pyridoxamine 5'-phosphate oxidase: PADG_05433, PADG_05462.
Pyridoxamine phosphate <=> Pyridoxamine. ATP + Pyridoxamine <=> ADP + Pyridoxamine phosphate (R02493, EC 2.7.1.35). Catalysed by pyridoxine kinase: PADG_07781.
D-Gluconic acid <=> D-Glucono-1,5-lactone. D-Glucono-1,5-lactone + H2O <=> D-Gluconic acid (R01519, EC 3.1.1.17). Catalysed by gluconolactonase: PADG_05855.
D-Gluconic acid <=> 6-Phospho-D-gluconate. ATP + D-Gluconic acid <=> ADP + 6-Phospho-D-gluconate (R01737, EC 2.7.1.12). Catalysed by gluconokinase: PADG_01798.
2-Dehydro-3-deoxy-D-gluconate <=> (4S)-4,6-Dihydroxy-2,5-dioxohexanoate. 2-Dehydro-3-deoxy-D-gluconate + NAD+ <=> (4S)-4,6-Dihydroxy-2,5-dioxohexanoate + NADH + H+ (R01542, EC 1.1.1.127). Catalysed by 2-dehydro-3-deoxy-D-gluconate 5-dehydrogenase: PADG_01704, PADG_12174.
O-Phospho-L-serine <=> L-Cysteine. O-Phospho-L-serine + Hydrogen sulfide <=> L-Cysteine + Orthophosphate (R07274, EC 2.5.1.47). Catalysed by cysteine synthase: PADG_02547, PADG_02726.
Estrone <=> Estradiol-17beta. Estradiol-17beta + NAD+ <=> Estrone + NADH + H+ (R02352, EC 1.1.1.62). Catalysed by 17beta-estradiol 17-dehydrogenase / very-long-chain 3-oxoacyl-CoA reductase: PADG_03198, PADG_07748.
Estriol <=> 16alpha-Hydroxyestrone. Estriol + NAD+ <=> 16alpha-Hydroxyestrone + NADH + H+ (R04681, EC 1.1.1.62). Catalysed by 17beta-estradiol 17-dehydrogenase / very-long-chain 3-oxoacyl-CoA reductase: PADG_03198, PADG_07748.
Estriol <=> 16alpha-Hydroxyestrone. Estriol + NADP+ <=> 16alpha-Hydroxyestrone + NADPH + H+ (R04682, EC 1.1.1.62). Catalysed by 17beta-estradiol 17-dehydrogenase / very-long-chain 3-oxoacyl-CoA reductase: PADG_03198, PADG_07748.
Estrone <=> Estradiol-17beta. Estradiol-17beta + NADP+ <=> Estrone + NADPH + H+ (R02353, EC 1.1.1.62). Catalysed by 17beta-estradiol 17-dehydrogenase / very-long-chain 3-oxoacyl-CoA reductase: PADG_03198, PADG_07748.
dTMP <=> dTDP. dTDP + H2O <=> dTMP + Orthophosphate (R02092, EC 3.6.1.5). Catalysed by Golgi apyrase: PADG_05467.
dTDP <=> dTTP. dTTP + H2O <=> dTDP + Orthophosphate (R02095, EC 3.6.1.5). Catalysed by Golgi apyrase: PADG_05467.
dTTP <=> dTMP. dTTP + H2O <=> dTMP + Diphosphate (R11323, EC 3.6.1.-). Catalysed by nucleoside triphosphate pyrophosphatase: PADG_06763.
Thymidine <=> dTMP. dTMP + H2O <=> Thymidine + Orthophosphate (R01569, EC 3.1.3.89). Catalysed by 5'-deoxynucleotidase: PADG_03244.
8-Amino-7-oxononanoate <=> 7,8-Diaminononanoate. Spermidine + 8-Amino-7-oxononanoate <=> N-(3-Aminopropyl)-4-aminobutanal + 7,8-Diaminononanoate (R13517, EC 2.6.1.127). Catalysed by bifunctional dethiobiotin synthetase / spermidine---8-amino-7-oxononanoate transaminase: PADG_08456.
7,8-Diaminononanoate <=> 8-Amino-7-(carboxyamino)nonanoate. 7,8-Diaminononanoate + CO2 <=> 8-Amino-7-(carboxyamino)nonanoate (R12933, EC 6.3.3.3). Catalysed by bifunctional dethiobiotin synthetase / spermidine---8-amino-7-oxononanoate transaminase: PADG_08456.
